A KEGG organism pathway
Organism: Vibrio sp. MA40-2
Genes are placed on KEGG's reference pathway by orthology. The organism may not use every step.
Only part of this genome's gene assignments is listed here.

## Genes
cysE (ACLKML_11050): serine O-acetyltransferase [K00640; EC 2.3.1.30]

The pathway described above: Exopolysaccharide biosynthesis - Vibrio sp. MA40-2
KEGG pathway via00543
Class: Metabolism > Glycan biosynthesis and metabolism
